Cellular response to anaerobic conditions in Saccharomyces cerevisiae S288C
Subsystem of The Consensus Genome-Scale Metabolic Model of Yeast (cltorrealba/DC_dFBA_Zenteno), a genome-scale metabolic model of Saccharomyces cerevisiae S288C. It holds 3 reactions and 2 genes.

reaction | equation | compartment | EC | gene rule | PMID
r_0455: soluble fumarate reductase | FADH2 + fumarate <=> FAD + H+ + succinate | cytoplasm | 1.3.1.6 | FRD1 | 22672422
r_1000: fumarate reductase (FMN) | FMNH2 + fumarate <=> FMN + H+ + succinate | cytoplasm | 1.3.1.6 | FRD1 | 22672422, 12393208
r_4264: succinate:NAD+ oxidoreductase | fumarate + H+ + NADH => NAD + succinate | mitochondrion | 1.3.1.6 | OSM1 | -